# Microbial metabolism in diverse environments - Aquipseudomonas campi (part 2 of 2)
KEGG pathway pcam01120
Organism: Aquipseudomonas campi (Prokaryotes > Bacteria > other Gammaproteobacteria > Aquipseudomonas)
The steps and any description are KEGG's general ones. This genome's genes are matched to them by orthology.

## Further reactions
Pyruvate <=> Acetyl-CoA. Pyruvate + CoA + NAD+ <=> Acetyl-CoA + CO2 + NADH + H+ (R00209, EC 1.2.1.104). Catalysed by pyruvate dehydrogenase E1 component: aceE (HNE05_15430); dihydrolipoyl dehydrogenase: lpdA (HNE05_04205), lpdA (HNE05_07265), lpdA (HNE05_08995); pyruvate dehydrogenase E2 component (dihydrolipoyllysine-residue acetyltransferase): aceF (HNE05_15435).
Succinate semialdehyde <=> Succinate. Succinate semialdehyde + NAD+ + H2O <=> Succinate + NADH + H+ (R00713, EC 1.2.1.16). Catalysed by succinate-semialdehyde dehydrogenase / glutarate-semialdehyde dehydrogenase: gabD.
Succinate semialdehyde <=> Succinate. Succinate semialdehyde + NADP+ + H2O <=> Succinate + NADPH + H+ (R00714, EC 1.2.1.16, 1.2.1.79). Catalysed by succinate-semialdehyde dehydrogenase / glutarate-semialdehyde dehydrogenase: gabD.
L-Glutamate <=> L-Glutamine. 2 L-Glutamate + NADP+ <=> L-Glutamine + 2-Oxoglutarate + NADPH + H+ (R00114, EC 1.4.1.13). Catalysed by glutamate synthase (NADPH) large chain: gltB; glutamate synthase (NADPH) small chain: HNE05_15680.
L-Glutamate <=> 2-Oxoglutarate. L-Glutamate + NAD+ + H2O <=> 2-Oxoglutarate + Ammonia + NADH + H+ (R00243, EC 1.4.1.2). Catalysed by glutamate dehydrogenase: HNE05_05955.
2-Oxoglutarate <=> Succinyl-CoA. 2-Oxoglutarate + CoA + NAD+ <=> Succinyl-CoA + CO2 + NADH + H+ (R08549, EC 1.2.1.105). Catalysed by 2-oxoglutarate dehydrogenase E1 component: HNE05_07255; dihydrolipoyl dehydrogenase: lpdA; 2-oxoglutarate dehydrogenase E2 component (dihydrolipoamide succinyltransferase): odhB (HNE05_07260).
4-Aminobutanoate <=> Succinate semialdehyde. 4-Aminobutanoate + 2-Oxoglutarate <=> Succinate semialdehyde + L-Glutamate (R01648, EC 2.6.1.19). Catalysed by 5-aminovalerate/4-aminobutyrate aminotransferase: gabT.
L-Glutamate <=> L-Glutamyl-tRNA(Glu). tRNA(Glu) + L-Glutamate + ATP <=> L-Glutamyl-tRNA(Glu) + Diphosphate + AMP (R05578, EC 6.1.1.17). Catalysed by glutamyl-tRNA synthetase: HNE05_10885.
L-Glutamyl-tRNA(Glu) <=> (S)-4-Amino-5-oxopentanoate. L-Glutamyl-tRNA(Glu) + NADPH + H+ <=> (S)-4-Amino-5-oxopentanoate + tRNA(Glu) + NADP+ (R04109, EC 1.2.1.70). Catalysed by glutamyl-tRNA reductase: HNE05_02595.
(S)-4-Amino-5-oxopentanoate <=> 5-Aminolevulinate. 5-Aminolevulinate <=> (S)-4-Amino-5-oxopentanoate (R02272, EC 5.4.3.8). Catalysed by glutamate-1-semialdehyde 2,1-aminomutase: HNE05_00560, hemL (HNE05_14790), HNE05_18265.
5-Aminolevulinate <=> Porphobilinogen. 2 5-Aminolevulinate <=> Porphobilinogen + 2 H2O (R00036, EC 4.2.1.24). Catalysed by porphobilinogen synthase: hemB (HNE05_16575).
Porphobilinogen <=> Hydroxymethylbilane. 4 Porphobilinogen + H2O <=> Hydroxymethylbilane + 4 Ammonia (R00084, EC 2.5.1.61). Catalysed by hydroxymethylbilane synthase: hemC (HNE05_16655).
Hydroxymethylbilane <=> Uroporphyrinogen III. Hydroxymethylbilane <=> Uroporphyrinogen III + H2O (R03165, EC 4.2.1.75). Catalysed by uroporphyrinogen-III synthase: HNE05_16650.
Uroporphyrinogen III <=> Precorrin 2. 2 S-Adenosyl-L-methionine + Uroporphyrinogen III <=> 2 S-Adenosyl-L-homocysteine + Precorrin 2 (R03194, EC 2.1.1.107). Catalysed by uroporphyrin-III C-methyltransferase / precorrin-2 dehydrogenase / sirohydrochlorin ferrochelatase: cobA (HNE05_08735); uroporphyrin-III C-methyltransferase: cobA (HNE05_08475); uroporphyrin-III C-methyltransferase: HNE05_16645.
Precorrin 2 <=> Sirohydrochlorin. Precorrin 2 + NAD+ <=> Sirohydrochlorin + NADH + H+ (R03947, EC 1.3.1.76). Catalysed by uroporphyrin-III C-methyltransferase / precorrin-2 dehydrogenase / sirohydrochlorin ferrochelatase: cobA.
Isocitrate <=> Glyoxylate. Isocitrate <=> Succinate + Glyoxylate (R00479, EC 4.1.3.1). Catalysed by isocitrate/methylisocitrate lyase: HNE05_08850.
3-Phospho-D-glycerate <=> 3-Phosphonooxypyruvate. 3-Phospho-D-glycerate + NAD+ <=> 3-Phosphonooxypyruvate + NADH + H+ (R01513, EC 1.1.1.95). Catalysed by D-3-phosphoglycerate dehydrogenase / 2-oxoglutarate reductase: serA (HNE05_19150).
D-Ribose 5-phosphate <=> 5-Phospho-alpha-D-ribose 1-diphosphate. ATP + D-Ribose 5-phosphate <=> AMP + 5-Phospho-alpha-D-ribose 1-diphosphate (R01049, EC 2.7.6.1). Catalysed by ribose-phosphate pyrophosphokinase: HNE05_02565.
Glutaconyl-1-CoA <=> Crotonoyl-CoA. Glutaconyl-1-CoA <=> Crotonoyl-CoA + CO2 (R03028, EC 1.3.8.6, 7.2.4.5). Catalysed by carboxybiotin decarboxylase: HNE05_02690.
L-Serine <=> O-Acetyl-L-serine. L-Serine + Acetyl-CoA <=> O-Acetyl-L-serine + CoA (R00586, EC 2.3.1.30). Catalysed by serine O-acetyltransferase: cysE (HNE05_13645).
Hydrogen sulfide + O-Acetyl-L-serine <=> Acetate + L-Cysteine. O-Acetyl-L-serine + Hydrogen sulfide <=> L-Cysteine + Acetate (R00897, EC 2.5.1.47). Catalysed by cysteine synthase: HNE05_04635, cysK (HNE05_04930).
L-Serine <=> 5,10-Methylenetetrahydromethanopterin. L-Serine + 5,6,7,8-Tetrahydromethanopterin <=> 5,10-Methylenetetrahydromethanopterin + Glycine + H2O (R09099, EC 2.1.2.1). Catalysed by glycine hydroxymethyltransferase: HNE05_14625.
2-Phospho-D-glycerate <=> 3-Phospho-D-glycerate (R01518, EC 5.4.2.12). Catalysed by 2,3-bisphosphoglycerate-independent phosphoglycerate mutase: HNE05_19760.
alpha-D-Glucose 6-phosphate <=> beta-D-Fructose 6-phosphate (R02740, EC 5.3.1.9). Catalysed by glucose-6-phosphate isomerase: pgi.
Homogentisate <=> 4-Maleylacetoacetate. Homogentisate + Oxygen <=> 4-Maleylacetoacetate (R02519, EC 1.13.11.5). Catalysed by homogentisate 1,2-dioxygenase: HNE05_05160.
4-Maleylacetoacetate <=> 4-Fumarylacetoacetate (R03181, EC 5.2.1.2). Catalysed by maleylacetoacetate isomerase: maiA (HNE05_05170).
4-Hydroxybenzoate <=> Phenol. 4-Hydroxybenzoate <=> Phenol + CO2 (R01238, EC 4.1.1.61). Catalysed by flavin prenyltransferase: HNE05_15010.
4-Hydroxybenzoate <=> 4-Hydroxybenzoyl-CoA. 4-Hydroxybenzoyl-CoA + H2O <=> 4-Hydroxybenzoate + CoA (R01301, EC 3.1.2.23). Catalysed by 4-hydroxybenzoyl-CoA thioesterase: ybgC (HNE05_11865).
S-(Hydroxymethyl)glutathione <=> S-Formylglutathione. S-(Hydroxymethyl)glutathione + NAD+ <=> S-Formylglutathione + NADH + H+ (R06983, EC 1.1.1.284). Catalysed by S-(hydroxymethyl)glutathione dehydrogenase / alcohol dehydrogenase: HNE05_12855.
S-Formylglutathione <=> Formate. S-Formylglutathione + H2O <=> Formate + Glutathione (R00527, EC 3.1.2.12). Catalysed by S-formylglutathione hydrolase: fghA (HNE05_12850).
L-Aspartate 4-semialdehyde <=> (2S,4S)-4-Hydroxy-2,3,4,5-tetrahydrodipicolinate. L-Aspartate 4-semialdehyde + Pyruvate <=> (2S,4S)-4-Hydroxy-2,3,4,5-tetrahydrodipicolinate + H2O (R10147, EC 4.3.3.7). Catalysed by 4-hydroxy-tetrahydrodipicolinate synthase: HNE05_11790.
3-Hydroxypimeloyl-CoA <=> 3-Oxopimeloyl-CoA. 3-Hydroxypimeloyl-CoA + NAD+ <=> 3-Oxopimeloyl-CoA + NADH + H+ (R05305, EC 1.1.1.35). Catalysed by 3-hydroxyacyl-CoA dehydrogenase / enoyl-CoA hydratase / 3-hydroxybutyryl-CoA epimerase: HNE05_09605; 3-hydroxyacyl-CoA dehydrogenase / enoyl-CoA hydratase / 3-hydroxybutyryl-CoA epimerase / enoyl-CoA isomerase: fadB.
3-Oxopimeloyl-CoA <=> Glutaryl-CoA. 3-Oxopimeloyl-CoA + CoA <=> Glutaryl-CoA + Acetyl-CoA (R05586, EC 2.3.1.16). Catalysed by acetyl-CoA acyltransferase: fadA, HNE05_09010.
Urea <=> HCO3- + Ammonia. Urea + 2 H2O <=> HCO3- + 2 Ammonia (R13420, EC 3.5.1.5). Catalysed by urease subunit alpha: ureC (HNE05_02045); urease subunit beta: HNE05_02050; urease subunit gamma: ureA (HNE05_02060).
Ammonia <=> L-Glutamine. ATP + L-Glutamate + Ammonia <=> ADP + Orthophosphate + L-Glutamine (R00253, EC 6.3.1.2). Catalysed by glutamine synthetase: HNE05_00505, HNE05_06535, HNE05_14705, HNE05_17765, HNE05_18260, HNE05_19020, HNE05_19030, glnA (HNE05_19890).
Acrylic acid <=> Acrylamide. Acrylic acid + Ammonia <=> Acrylamide + H2O (R05551, EC 3.5.1.4). Catalysed by amidase: HNE05_10515.
3'-Phosphoadenylyl sulfate <=> Adenylyl sulfate. 3'-Phosphoadenylyl sulfate + H2O <=> Adenylyl sulfate + Orthophosphate (R00508, EC 3.1.3.7). Catalysed by 3'(2'), 5'-bisphosphate nucleotidase: cysQ (HNE05_19415).
O-Succinyl-L-homoserine + Hydrogen sulfide <=> L-Homocysteine + Succinate (R01288, EC 2.5.1.-). Catalysed by O-succinylhomoserine sulfhydrylase: HNE05_10275.
Thiosulfate <=> Sulfite. Thiosulfate + Cyanide ion <=> Sulfite + Thiocyanate (R01931, EC 2.8.1.1). Catalysed by thiosulfate/3-mercaptopyruvate sulfurtransferase: HNE05_04770, HNE05_15265; thiosulfate sulfurtransferase: glpE (HNE05_20220); thiosulfate sulfurtransferase: HNE05_09615.
Carbamoyl phosphate <=> Ammonia + CO2. ATP + Ammonia + HCO3- <=> ADP + Carbamoyl phosphate + H2O (R00150, EC 2.7.2.2). Catalysed by carbamate kinase: arcC (HNE05_14605).
D-Glucose 1-phosphate <=> UDP-glucose. UTP + D-Glucose 1-phosphate <=> Diphosphate + UDP-glucose (R00289, EC 2.7.7.9). Catalysed by UTP--glucose-1-phosphate uridylyltransferase: galU (HNE05_07600).
UDP-glucose <=> UDP-glucuronate. UDP-glucose + H2O + 2 NAD+ <=> UDP-glucuronate + 2 NADH + 2 H+ (R00286, EC 1.1.1.22). Catalysed by UDPglucose 6-dehydrogenase: HNE05_19310.
O-Phospho-L-serine <=> L-Serine. O-Phospho-L-serine + H2O <=> L-Serine + Orthophosphate (R00582, EC 3.1.3.3). Catalysed by phosphoserine phosphatase: serB (HNE05_15290); phosphoserine / homoserine phosphotransferase: thrH (HNE05_07500).
(R)-Lactate <=> Pyruvate. (R)-Lactate + NAD+ <=> Pyruvate + NADH + H+ (R00704, EC 1.1.1.28). Catalysed by D-lactate dehydrogenase: HNE05_03945.
Ethanol <=> Acetaldehyde. Ethanol + NADP+ <=> Acetaldehyde + NADPH + H+ (R00746, EC 1.1.1.2). Catalysed by alcohol/geraniol dehydrogenase (NADP+): HNE05_14735.
Ethanol <=> Acetaldehyde. Ethanol + NAD+ <=> Acetaldehyde + NADH + H+ (R00754, EC 1.1.1.1). Catalysed by S-(hydroxymethyl)glutathione dehydrogenase / alcohol dehydrogenase: HNE05_12855.
D-Fructose 1-phosphate <=> Glycerone phosphate. D-Fructose 1-phosphate <=> Glycerone phosphate + D-Glyceraldehyde (R02568, EC 4.1.2.13). Catalysed by fructose-bisphosphate aldolase, class II: fba.
D-Glucose 1-phosphate <=> alpha-D-Glucose 6-phosphate (R00959, EC 5.4.2.2). Catalysed by phosphomannomutase / phosphoglucomutase: HNE05_18760.
Benzoyl phosphate <=> Benzoate. Benzoyl phosphate + H2O <=> Benzoate + Orthophosphate (R01421, EC 3.6.1.7). Catalysed by acylphosphatase: HNE05_12020.
Pyridoxamine <=> Pyridoxal. Pyridoxamine + H2O + Oxygen <=> Pyridoxal + Ammonia + Hydrogen peroxide (R01710, EC 1.4.3.5). Catalysed by pyridoxamine 5'-phosphate oxidase: pdxH (HNE05_05055).
Pyridoxine <=> Pyridoxal. Pyridoxine + Oxygen <=> Pyridoxal + Hydrogen peroxide (R01711, EC 1.4.3.5). Catalysed by pyridoxamine 5'-phosphate oxidase: pdxH.
L-Homoserine <=> O-Phospho-L-homoserine. ATP + L-Homoserine <=> ADP + O-Phospho-L-homoserine (R01771, EC 2.7.1.39). Catalysed by phosphoserine / homoserine phosphotransferase: thrH; homoserine kinase type II: HNE05_17555.
O-Phospho-L-homoserine <=> L-Threonine. O-Phospho-L-homoserine + H2O <=> L-Threonine + Orthophosphate (R01466, EC 4.2.3.1). Catalysed by threonine synthase: HNE05_13360.
L-Threonine <=> Glycine. L-Threonine <=> Glycine + Acetaldehyde (R00751, EC 4.1.2.48). Catalysed by threonine aldolase: HNE05_18440.
L-Homoserine <=> L-Aspartate 4-semialdehyde. L-Homoserine + NAD+ <=> L-Aspartate 4-semialdehyde + NADH + H+ (R01773, EC 1.1.1.3). Catalysed by homoserine dehydrogenase: HNE05_13365.
L-Homoserine <=> L-Aspartate 4-semialdehyde. L-Homoserine + NADP+ <=> L-Aspartate 4-semialdehyde + NADPH + H+ (R01775, EC 1.1.1.3). Catalysed by homoserine dehydrogenase: HNE05_13365.
L-Homoserine <=> O-Succinyl-L-homoserine. Succinyl-CoA + L-Homoserine <=> CoA + O-Succinyl-L-homoserine (R01777, EC 2.3.1.46). Catalysed by homoserine O-acetyltransferase/O-succinyltransferase: HNE05_16895.
(4R,7R)-4-Isopropenyl-7-methyl-2-oxo-oxepanone <=> (3R)-6-Hydroxy-3-isopropenyl-heptanoate. (4R,7R)-4-Isopropenyl-7-methyl-2-oxo-oxepanone + H2O <=> (3R)-6-Hydroxy-3-isopropenyl-heptanoate (R06390, EC 3.1.1.83). Catalysed by epsilon-lactone hydrolase: HNE05_06410.
epsilon-Caprolactone <=> 6-Hydroxyhexanoic acid. epsilon-Caprolactone + H2O <=> 6-Hydroxyhexanoic acid (R03751, EC 3.1.1.83). Catalysed by epsilon-lactone hydrolase: HNE05_06410.
N-Succinyl-LL-2,6-diaminoheptanedioate <=> LL-2,6-Diaminoheptanedioate. N-Succinyl-LL-2,6-diaminoheptanedioate + H2O <=> Succinate + LL-2,6-Diaminoheptanedioate (R02734, EC 3.5.1.18). Catalysed by succinyl-diaminopimelate desuccinylase: dapE (HNE05_03160).
LL-2,6-Diaminoheptanedioate <=> meso-2,6-Diaminoheptanedioate (R02735, EC 5.1.1.7). Catalysed by diaminopimelate epimerase: dapF (HNE05_18955).
meso-2,6-Diaminoheptanedioate <=> L-Lysine. meso-2,6-Diaminoheptanedioate <=> L-Lysine + CO2 (R00451, EC 4.1.1.20). Catalysed by diaminopimelate decarboxylase: lysA (HNE05_18960).
L-Fuculose 1-phosphate <=> (S)-Lactaldehyde + Glycerone phosphate. L-Fuculose 1-phosphate <=> Glycerone phosphate + (S)-Lactaldehyde (R02262, EC 4.1.2.17). Catalysed by L-fuculose-phosphate aldolase: HNE05_00565.
2-Carboxy-2,5-dihydro-5-oxofuran-2-acetate <=> 2-Oxo-2,3-dihydrofuran-5-acetate. 2-Carboxy-2,5-dihydro-5-oxofuran-2-acetate <=> 2-Oxo-2,3-dihydrofuran-5-acetate + CO2 (R03470, EC 4.1.1.44). Catalysed by 4-carboxymuconolactone decarboxylase: HNE05_01655.
Geraniol <=> Geranial. Geraniol + NADP+ <=> Geranial + NADPH + H+ (R03581, EC 1.1.1.183). Catalysed by alcohol/geraniol dehydrogenase (NADP+): HNE05_14735.
Geranoyl-CoA <=> 3-(4-Methylpent-3-en-1-yl)pent-2-enedioyl-CoA. ATP + Geranoyl-CoA + HCO3- <=> ADP + Orthophosphate + 3-(4-Methylpent-3-en-1-yl)pent-2-enedioyl-CoA (R03494, EC 6.4.1.5). Catalysed by geranyl-CoA carboxylase alpha subunit: HNE05_10005; geranyl-CoA carboxylase beta subunit: HNE05_09990.
3-(4-Methylpent-3-en-1-yl)pent-2-enedioyl-CoA <=> 3-Hydroxy-3-(4-methylpent-3-en-1-yl)glutaryl-CoA. 3-Hydroxy-3-(4-methylpent-3-en-1-yl)glutaryl-CoA <=> 3-(4-Methylpent-3-en-1-yl)pent-2-enedioyl-CoA + H2O (R03493, EC 4.2.1.57). Catalysed by isohexenylglutaconyl-CoA hydratase: HNE05_10000.
3-Hydroxy-3-(4-methylpent-3-en-1-yl)glutaryl-CoA <=> 7-Methyl-3-oxo-6-octenoyl-CoA. 3-Hydroxy-3-(4-methylpent-3-en-1-yl)glutaryl-CoA <=> 7-Methyl-3-oxo-6-octenoyl-CoA + Acetate (R08090, EC 4.1.3.4). Catalysed by hydroxymethylglutaryl-CoA lyase: HNE05_07940.
7-Methyl-3-oxo-6-octenoyl-CoA <=> 5-Methylhex-4-enoyl-CoA + Acetyl-CoA. 7-Methyl-3-oxo-6-octenoyl-CoA + CoA <=> 5-Methylhex-4-enoyl-CoA + Acetyl-CoA (R08091, EC 2.3.1.16). Catalysed by acetyl-CoA acyltransferase: fadA, HNE05_09010.
(2E)-5-Methylhexa-2,4-dienoyl-CoA <=> 3-Hydroxy-5-methylhex-4-enoyl-CoA. (2E)-5-Methylhexa-2,4-dienoyl-CoA + H2O <=> 3-Hydroxy-5-methylhex-4-enoyl-CoA (R08093, EC 4.2.1.17). Catalysed by 3-hydroxyacyl-CoA dehydrogenase / enoyl-CoA hydratase / 3-hydroxybutyryl-CoA epimerase: HNE05_09605; 3-hydroxyacyl-CoA dehydrogenase / enoyl-CoA hydratase / 3-hydroxybutyryl-CoA epimerase / enoyl-CoA isomerase: fadB.
3-Hydroxy-5-methylhex-4-enoyl-CoA <=> 5-Methyl-3-oxo-4-hexenoyl-CoA. 3-Hydroxy-5-methylhex-4-enoyl-CoA + NAD+ <=> 5-Methyl-3-oxo-4-hexenoyl-CoA + NADH + H+ (R08094, EC 1.1.1.35). Catalysed by 3-hydroxyacyl-CoA dehydrogenase / enoyl-CoA hydratase / 3-hydroxybutyryl-CoA epimerase: HNE05_09605; 3-hydroxyacyl-CoA dehydrogenase / enoyl-CoA hydratase / 3-hydroxybutyryl-CoA epimerase / enoyl-CoA isomerase: fadB.
5-Methyl-3-oxo-4-hexenoyl-CoA <=> 3-Methylcrotonyl-CoA. 5-Methyl-3-oxo-4-hexenoyl-CoA + CoA <=> 3-Methylcrotonyl-CoA + Acetyl-CoA (R08095, EC 2.3.1.16). Catalysed by acetyl-CoA acyltransferase: fadA, HNE05_09010.
O-Phospho-L-serine <=> 3-Phosphonooxypyruvate. O-Phospho-L-serine + 2-Oxoglutarate <=> 3-Phosphonooxypyruvate + L-Glutamate (R04173, EC 2.6.1.52). Catalysed by phosphoserine aminotransferase: serC (HNE05_10975).
2,3,4,5-Tetrahydrodipicolinate <=> (2S,4S)-4-Hydroxy-2,3,4,5-tetrahydrodipicolinate. 2,3,4,5-Tetrahydrodipicolinate + NAD+ + H2O <=> (2S,4S)-4-Hydroxy-2,3,4,5-tetrahydrodipicolinate + NADH + H+ (R04198, EC 1.17.1.8). Catalysed by 4-hydroxy-tetrahydrodipicolinate reductase: dapB (HNE05_14305).
2,3,4,5-Tetrahydrodipicolinate <=> (2S,4S)-4-Hydroxy-2,3,4,5-tetrahydrodipicolinate. 2,3,4,5-Tetrahydrodipicolinate + NADP+ + H2O <=> (2S,4S)-4-Hydroxy-2,3,4,5-tetrahydrodipicolinate + NADPH + H+ (R04199, EC 1.17.1.8). Catalysed by 4-hydroxy-tetrahydrodipicolinate reductase: dapB.
2,3,4,5-Tetrahydrodipicolinate <=> N-Succinyl-2-L-amino-6-oxoheptanedioate. Succinyl-CoA + 2,3,4,5-Tetrahydrodipicolinate + H2O <=> CoA + N-Succinyl-2-L-amino-6-oxoheptanedioate (R04365, EC 2.3.1.117). Catalysed by 2,3,4,5-tetrahydropyridine-2,6-dicarboxylate N-succinyltransferase: dapD (HNE05_03205).
N-Succinyl-LL-2,6-diaminoheptanedioate <=> N-Succinyl-2-L-amino-6-oxoheptanedioate. N-Succinyl-LL-2,6-diaminoheptanedioate + 2-Oxoglutarate <=> N-Succinyl-2-L-amino-6-oxoheptanedioate + L-Glutamate (R04475, EC 2.6.1.17). Catalysed by N-succinyldiaminopimelate aminotransferase: dapC (HNE05_03220).
trans-3-Chloro-2-propene-1-ol <=> trans-3-Chloroallyl aldehyde. trans-3-Chloro-2-propene-1-ol + NAD+ <=> trans-3-Chloroallyl aldehyde + NADH + H+ (R05233, EC 1.1.1.1). Catalysed by S-(hydroxymethyl)glutathione dehydrogenase / alcohol dehydrogenase: HNE05_12855.
cis-3-Chloro-2-propene-1-ol <=> cis-3-Chloroallyl aldehyde. cis-3-Chloro-2-propene-1-ol + NAD+ <=> cis-3-Chloroallyl aldehyde + NADH + H+ (R05234, EC 1.1.1.1). Catalysed by S-(hydroxymethyl)glutathione dehydrogenase / alcohol dehydrogenase: HNE05_12855.
Benzoylacetyl-CoA <=> Benzoyl-CoA. Benzoylacetyl-CoA + CoA <=> Benzoyl-CoA + Acetyl-CoA (R05506, EC 2.3.1.16). Catalysed by acetyl-CoA acyltransferase: fadA, HNE05_09010.
Phenylpropanoate <=> cis-3-(Carboxy-ethyl)-3,5-cyclo-hexadiene-1,2-diol. Phenylpropanoate + Oxygen + NADH + H+ <=> cis-3-(Carboxy-ethyl)-3,5-cyclo-hexadiene-1,2-diol + NAD+ (R06782, EC 1.14.12.19). Catalysed by 3-phenylpropionate/trans-cinnamate dioxygenase ferredoxin reductase component: HNE05_12600.
Urea-1-carboxylate <=> CO2. Urea-1-carboxylate + H2O <=> 2 CO2 + 2 Ammonia (R00005, EC 3.5.1.54). Catalysed by allophanate hydrolase: atzF (HNE05_04080).
(4S,7R)-4-Isopropenyl-7-methyl-2-oxo-oxepanone <=> (3S)-6-Hydroxy-3-isopropenyl-heptanoate. (4S,7R)-4-Isopropenyl-7-methyl-2-oxo-oxepanone + H2O <=> (3S)-6-Hydroxy-3-isopropenyl-heptanoate (R06392, EC 3.1.1.83). Catalysed by epsilon-lactone hydrolase: HNE05_06410.
1-Hydroxymethylnaphthalene <=> 1-Naphthaldehyde. 1-Hydroxymethylnaphthalene + NAD+ <=> 1-Naphthaldehyde + NADH + H+ (R06917, EC 1.1.1.1). Catalysed by S-(hydroxymethyl)glutathione dehydrogenase / alcohol dehydrogenase: HNE05_12855.
(2-Naphthyl)methanol <=> 2-Naphthaldehyde. (2-Naphthyl)methanol + NAD+ <=> 2-Naphthaldehyde + NADH + H+ (R06927, EC 1.1.1.1). Catalysed by S-(hydroxymethyl)glutathione dehydrogenase / alcohol dehydrogenase: HNE05_12855.
2-Phenylacetamide <=> Phenylacetic acid. 2-Phenylacetamide + H2O <=> Phenylacetic acid + Ammonia (R02540, EC 3.5.1.4). Catalysed by amidase: HNE05_10515.
Benzamide <=> Benzoate. Benzamide + H2O <=> Benzoate + Ammonia (R05590, EC 3.5.1.4). Catalysed by amidase: HNE05_10515.
Nerol <=> cis-Citral. Nerol + NADP+ <=> cis-Citral + NADPH + H+ (R08083, EC 1.1.1.183). Catalysed by alcohol/geraniol dehydrogenase (NADP+): HNE05_14735.
Links (R)-(+)-Citronellal and Citronellate. (R)-(+)-Citronellal + NAD+ + H2O <=> Citronellate + NADH + H+ (R08087, EC 1.2.1.-). Catalysed by citronellol/citronellal dehydrogenase: HNE05_09985; citronellol/citronellal dehydrogenase: HNE05_10010.
Citronellate <=> Citronellyl-CoA. Citronellate + CoA + ATP <=> Citronellyl-CoA + AMP + Diphosphate (R08088, EC 6.2.1.-). Catalysed by citronellyl-CoA synthetase: HNE05_00900.
Citronellyl-CoA <=> Geranoyl-CoA. Citronellyl-CoA + Acceptor <=> Geranoyl-CoA + Reduced acceptor (R08089, EC 1.3.99.-). Catalysed by citronellyl-CoA dehydrogenase: HNE05_09995.
Links (S)-(-)-Citronellal and Citronellate. (S)-(-)-Citronellal + NAD+ + H2O <=> Citronellate + NADH + H+ (R08096, EC 1.2.1.-). Catalysed by citronellol/citronellal dehydrogenase: HNE05_09985; citronellol/citronellal dehydrogenase: HNE05_10010.
Links beta-Citronellol and (R)-(+)-Citronellal. beta-Citronellol + NAD+ <=> (R)-(+)-Citronellal + NADH + H+ (R10125, EC 1.1.1.-). Catalysed by citronellol/citronellal dehydrogenase: HNE05_09985; citronellol/citronellal dehydrogenase: HNE05_10010.
Links (-)-Citronellol and (S)-(-)-Citronellal. (-)-Citronellol + NAD+ <=> (S)-(-)-Citronellal + NADH + H+ (R10126, EC 1.1.1.-). Catalysed by citronellol/citronellal dehydrogenase: HNE05_09985; citronellol/citronellal dehydrogenase: HNE05_10010.
Methanesulfonic acid <=> Sulfite. Methanesulfonic acid + Reduced FMN + Oxygen <=> FMN + Sulfite + H2O + Formaldehyde (R10206, EC 1.14.14.34, 1.14.14.5). Catalysed by FMN reductase: ssuE (HNE05_17045); alkanesulfonate monooxygenase: ssuD (HNE05_17035).
3,24-Dioxocholest-4-en-26-oyl-CoA <=> 3-Oxochol-4-en-24-oyl-CoA. 3,24-Dioxocholest-4-en-26-oyl-CoA + CoA <=> 3-Oxochol-4-en-24-oyl-CoA + Propanoyl-CoA (R13467, EC 2.3.1.16). Catalysed by acetyl-CoA acyltransferase: fadA, HNE05_09010.
3,22-Dioxochol-4-en-24-oyl-CoA <=> 3-Oxopregnene-20-carboxyl-CoA. 3,22-Dioxochol-4-en-24-oyl-CoA + CoA <=> 3-Oxopregnene-20-carboxyl-CoA + Acetyl-CoA (R13471, EC 2.3.1.16). Catalysed by acetyl-CoA acyltransferase: fadA, HNE05_09010.
3-[(3aS,4S,5R,7aS)-5-Hydroxy-7a-methyl-1-oxooctahydro-1H-inden-4-yl]-3-oxopropanoyl-CoA <=> (3aS,4S,5R,7aS)-5-Hydroxy-7a-methyl-1-oxooctahydro-1H-indene-4-carboxyl-CoA + Acetyl-CoA. 3-[(3aS,4S,5R,7aS)-5-Hydroxy-7a-methyl-1-oxooctahydro-1H-inden-4-yl]-3-oxopropanoyl-CoA + CoA <=> (3aS,4S,5R,7aS)-5-Hydroxy-7a-methyl-1-oxooctahydro-1H-indene-4-carboxyl-CoA + Acetyl-CoA (R13479, EC 2.3.1.16). Catalysed by acetyl-CoA acyltransferase: fadA, HNE05_09010.
9-Carboxy-6-methyl-3,7-dioxononanoyl-CoA <=> 7-Carboxy-4-methyl-5-oxoheptanoyl-CoA. 9-Carboxy-6-methyl-3,7-dioxononanoyl-CoA + CoA <=> 7-Carboxy-4-methyl-5-oxoheptanoyl-CoA + Acetyl-CoA (R13483, EC 2.3.1.16). Catalysed by acetyl-CoA acyltransferase: fadA, HNE05_09010.
Guanidine <=> Carboxyguanidine. ATP + Guanidine + HCO3- <=> ADP + Orthophosphate + Carboxyguanidine (R13626, EC 6.3.4.26). Catalysed by urea/guanidine carboxylase: uca (HNE05_04085).

## Other genes on the map
fdx (HNE05_13610): ISC system 2Fe-2S type ferredoxin [K04755]

## Modules complete in this genome
Pentose phosphate pathway, non-oxidative phase, fructose-6P => ribose-5P (M00007)
Entner-Doudoroff pathway, glucose-6P => glyceraldehyde-3P + pyruvate (M00008)
Assimilatory sulfate reduction, sulfate => H2S (M00176)
Phosphate acetyltransferase-acetate kinase pathway, acetyl-CoA => acetate (M00579)
Methylcitrate cycle (M00982)

## Related pathways
Glycolysis / Gluconeogenesis; Citrate cycle (TCA cycle); Pentose phosphate pathway; Fructose and mannose metabolism; Purine metabolism; Glycine, serine and threonine metabolism; Lysine biosynthesis; Lysine degradation; Tyrosine metabolism; Phenylalanine metabolism; Benzoate degradation; Inositol phosphate metabolism; Pyruvate metabolism; Chloroalkane and chloroalkene degradation; Naphthalene degradation; Aminobenzoate degradation; Glyoxylate and dicarboxylate metabolism; Styrene degradation; Methane metabolism; Carbon fixation by Calvin cycle; Other carbon fixation pathways; Vitamin B6 metabolism; Nicotinate and nicotinamide metabolism; Atrazine degradation; Limonene degradation; Pinene, camphor and geraniol degradation; Nitrogen metabolism; Sulfur metabolism; Caprolactam degradation
